Valine, leucine, and isoleucine metabolism in Bacteroides fragilis CL05T00C42
Subsystem of AGORA2 Bacteroides fragilis CL05T00C42, a genome-scale metabolic model of Bacteroides fragilis CL05T00C42, version 2.01. It holds 28 reactions and 20 genes.

- L-leucine ⇌ (3R)-beta-Leucine in the cytosol. (2S)-alpha-Leucine 2,3-aminomutase, encoded by HMPREF1079_RS17395.
- (R)-2,3-Dihydroxy-3-methylbutanoate → 3-methyl-2-oxobutanoate + H2O in the cytosol. dihydroxy-acid dehydratase (2,3-dihydroxy-3-methylbutanoate) (EC 4.2.1.9), encoded by 997880.3.3632.peg. MetaNetX MNXR68691.
- 3-Carboxy-3-hydroxy-4-methylpentanoate + CoA + H+ ⇌ 3-methyl-2-oxobutanoate + Acetyl-CoA + H2O in the cytosol. 3-methyl-2-oxobutanoate synthase (EC 2.3.3.13, 4.1.3.12), encoded by 997880.3.2854.peg. MetaNetX MNXR3135.
- 2-Oxoglutarate + L-valine ⇌ 3-methyl-2-oxobutanoate + L-glutamate in the cytosol. Valine Transaminase (EC 2.6.1.42, 2.6.1.6), encoded by 997880.3.3111_18.peg. KEGG R01214; MetaNetX MNXR96230.
- 2-Oxoglutarate + L-isoleucine ⇌ 3-methyl-2-oxopentanoate + L-glutamate in the cytosol. Isoleucine Transaminase (EC 2.6.1.42), encoded by 997880.3.3111_18.peg. Rhea 24804; KEGG R02199; MetaNetX MNXR96228.
- 3-methyl-2-oxopentanoate + CoA + NAD+ → 2-methylbutanoyl-CoA(4-) + CO2 + NADH in the cytosol. 2-oxoisovalerate dehydrogenase (acylating; 3-methyl-2-oxopentanoate) (EC 1.2.1.25), no gene assigned. MetaNetX MNXR79602.
- 2-Oxoglutarate + L-leucine ⇌ 4-methyl-2-oxopentanoate + L-glutamate in the cytosol. Leucine Transaminase (EC 2.6.1.42, 2.6.1.6, 2.6.1.67), encoded by 997880.3.3111_18.peg. Rhea 18324; KEGG R01090; MetaNetX MNXR96229.
- 4-methyl-2-oxopentanoate + CoA + NAD+ ⇌ CO2 + Isovaleryl-CoA + NADH in the cytosol. 2-oxoisovalerate dehydrogenase (acylating; 4-methyl-2-oxopentaoate) (EC 1.2.1.25), no gene assigned. MetaNetX MNXR3955.
- Acetyl-CoA + H2O + Pyruvate → (R)-2-Methylmalate + CoA + H+ in the cytosol. citramalate synthase, encoded by 997880.3.2851.peg.
- D-erythro-3-Methylmalate + NAD+ → 2-Oxobutanoate + CO2 + NADH in the cytosol. (2R,3S)-3-methylmalate:NAD+ oxidoreductase, encoded by 997880.3.2850.peg.
- 2-Oxobutanoate + Hydroxy ethyl Thiamin diphosphate ⇌ (S)-2-Aceto-2-hydroxybutanoate + Thiamine diphosphate in the cytosol. (S)-2-Aceto-2-hydroxybutanoate pyruvate-lyase (carboxylating) (EC 2.2.1.6), encoded by 997880.3.3630_7.peg or 997880.3.3631_6.peg. MetaNetX MNXR79679.
- (S)-2-Aceto-2-hydroxybutanoate ⇌ (R)-3-Hydroxy-3-methyl-2-oxopentanoate in the cytosol. (S)-2-Aceto-2-hydroxybutanoate isomerase (EC 1.1.1.86, 5.4.99.3), encoded by (WP_005790693.1 or HMPREF1079_RS09565) or (HMPREF1079_RS09565 or WP_005790693.1). MetaNetX MNXR76597.
- (R)-2,3-Dihydroxy-3-methylpentanoate + NADP+ ⇌ (R)-3-Hydroxy-3-methyl-2-oxopentanoate + H+ + NADPH in the cytosol. (R)-2,3-Dihydroxy-3-methylpentanoate:NADP+ oxidoreductase (EC 1.1.1.86), encoded by (WP_005790693.1 or HMPREF1079_RS09565) or (WP_005790693.1 or HMPREF1079_RS09565). MetaNetX MNXR83171.
- (S)-2-Aceto-2-hydroxybutanoate + H+ + NADPH ⇌ (R)-2,3-Dihydroxy-3-methylpentanoate + NADP+ in the cytosol. ketol-acid reductoisomerase (2-Acetolactate) (EC 1.1.1.86), encoded by 997880.3.3627.peg.
- (R)-2,3-Dihydroxy-3-methylpentanoate → 3-methyl-2-oxopentanoate + H2O in the cytosol. Dihydroxy-acid dehydratase (2,3-dihydroxy-3-methylpentanoate) (EC 4.2.1.9), encoded by 997880.3.3632.peg. MetaNetX MNXR79704.
- H+ + Pyruvate + Thiamine diphosphate → CO2 + Hydroxy ethyl Thiamin diphosphate in the cytosol. pyruvatethiamin diphosphate acetaldehydetransferase (EC 2.2.1.6), encoded by HMPREF1079_RS09585 and (HMPREF1079_RS09580 or WP_032496973.1). MetaNetX MNXR73600.
- (S)-2-Acetolactate + Thiamine diphosphate ⇌ Hydroxy ethyl Thiamin diphosphate + Pyruvate in the cytosol. 2-Acetolactate pyruvate-lyase (carboxylating) (EC 2.2.1.6), encoded by 997880.3.3630_7.peg or 997880.3.3631_6.peg. MetaNetX MNXR70454.
- 3-Carboxy-2-hydroxy-4-methylpentanoate + NAD+ ⇌ 3-Carboxy-4-methyl-2-oxopentanoate + H+ + NADH in the cytosol. 3-isopropylmalate dehydrogenase (EC 1.1.1.85), encoded by 997880.3.2850.peg. MetaNetX MNXR3132.
- 3-Carboxy-4-methyl-2-oxopentanoate + H+ → 4-methyl-2-oxopentanoate + CO2 in the cytosol. 2-Oxo-4-methyl-3-carboxypentanoate decarboxylation (EC 1.1.1.85), no gene assigned. MetaNetX MNXR3962.
- 3-Carboxy-2-hydroxy-4-methylpentanoate ⇌ 2-Isopropylmaleate + H2O in the cytosol. 3-isopropylmalate dehydratase (EC 4.2.1.33), encoded by 997880.3.2852_16.peg or 997880.3.2853_15.peg. MetaNetX MNXR3134.
- 2-Isopropylmaleate + H2O ⇌ 3-Carboxy-3-hydroxy-4-methylpentanoate in the cytosol. 2-isopropylmalate hydratase (EC 4.2.1.33), encoded by 997880.3.2852_16.peg or 997880.3.2853_15.peg. MetaNetX MNXR3133.
- (R)-2,3-Dihydroxy-3-methylbutanoate + NADP+ ⇌ (S)-2-Acetolactate + H+ + NADPH in the cytosol. ketol-acid reductoisomerase (2,3-dihydroxy-3-methylbutanoate) (EC 1.1.1.86), encoded by 997880.3.3627.peg. MetaNetX MNXR69294.
- (S)-2-Acetolactate ⇌ 2-Oxo-3-hydroxyisovalerate in the cytosol. (S)-2-Acetolactate isomerase (EC 5.4.99.3, 1.1.1.86), encoded by 997880.3.3627.peg. MetaNetX MNXR74397.
- (R)-2,3-Dihydroxy-3-methylbutanoate + NADP+ ⇌ 2-Oxo-3-hydroxyisovalerate + H+ + NADPH in the cytosol. ketol-acid reductoisomerase (2,3-dihydroxy-3-methylbutanoate) (EC 1.1.1.86), encoded by 997880.3.3627.peg. MetaNetX MNXR74267.
- 2 H2O + 3 L-leucine → CO2 + 2 Isocaproate + Isovalerate, 3-Methylbutanoate + 3 Ammonium in the cytosol. Leucine oxidation by gut bacteria, no gene assigned.
- H+ + (S)-methylmalonyl-CoA(5-) → CO2 + Propanoyl-CoA in the cytosol. Methylmalonyl Coenzyme A Decarboxylase (EC 4.1.1.9), encoded by (HMPREF1079_RS16385 or HMPREF1079_RS07085) or HMPREF1079_RS07070. MetaNetX MNXR74464.
- H+ + L-valine ⇌ CO2 + Isobutylamine in the cytosol. L-Valine carboxy-lyase, encoded by HMPREF1079_RS11680.
- 4 H2O + 5 L-valine → CO2 + H+ + 6 Isobutyrate, 2-Methylpropanoate + 5 Ammonium in the cytosol. Valine oxidation by gut bacteria, no gene assigned.